One subsystem of KBase model GCF_000284375.1, a genome-scale metabolic model of Bradyrhizobium japonicum USDA 6: 11 reactions and 11 genes.
The model file names no subsystems; reactions are grouped by the subsystem or pathway that their identifiers have in BiGG, VMH, KEGG or MetaCyc, so a group may be only a fragment of its pathway.

reaction | equation | compartment | EC | gene rule | PMID
pyridoxine 5'-phosphate synthase | 1-deoxy-D-xylulose5-phosphate + 3-Amino-2-oxopropyl phosphate -> 2 H2O + Phosphate + H+ + Pyridoxine phosphate | cytosol | 2.6.99.2 | BJ6T_RS22345 | -
ATP:pyridoxine 5'-phosphotransferase | ATP + Pyridoxol <-> ADP + H+ + Pyridoxine phosphate | cytosol | 2.7.1.-, 2.7.1.35 | BJ6T_RS26705 | -
Pyridoxine 5-phosphate:oxygen oxidoreductase (deaminating) | O2 + Pyridoxine phosphate -> Pyridoxal phosphate + H2O2 | cytosol | 1.4.3.5 | BJ6T_RS34560 | -
ATP:pyridoxal 5'-phosphotransferase | ATP + Pyridoxal <-> ADP + Pyridoxal phosphate + H+ | cytosol | 2.7.1.35 | BJ6T_RS26705 | -
D-erythrose 4-phosphate:NAD+ oxidoreductase | H2O + NAD + D-Erythrose4-phosphate -> NADH + 2 H+ + 4-Phosphoerythronate | cytosol | 1.2.1.72 | BJ6T_RS39710 | -
NAD-dependent threonine 4-phosphate dehydrogenase | NAD + 4-(Phosphonooxy)-threonine <-> NADH + H+ + 2-Amino-3-oxo-4-phosphonooxybutyrate | cytosol | 1.1.1.262 | BJ6T_RS27425 and BJ6T_RS12590 and BJ6T_RS28600 | -
O-Phospho-4-hydroxy-L-threonine phospho-lyase (adding water) | H2O + 4-(Phosphonooxy)-threonine -> Phosphate + 4-Hydroxy-L-threonine | cytosol | 4.2.3.1 | BJ6T_RS41455 and BJ6T_RS23760 and BJ6T_RS10405 | -
ATP:pyridoxal 5'-phosphotransferase | ATP + PM <-> ADP + H+ + Pyridoxamine phosphate | cytosol | 2.7.1.35 | BJ6T_RS26705 | -
Pyridoxamine-5'-phosphate:oxygen oxidoreductase (deaminating) | H2O + O2 + Pyridoxamine phosphate -> NH3 + Pyridoxal phosphate + H2O2 | cytosol | 1.4.3.5 | BJ6T_RS34560 | -
O-Phospho-4-hydroxy-L-threonine:2-oxoglutarate aminotransferase | 2-Oxoglutarate + 4-(Phosphonooxy)-threonine <-> L-Glutamate + 2-Oxo-3-hydroxy-4-phosphobutanoate | cytosol | 2.6.1.52 | BJ6T_RS09285 | -
Pyridoxal 5-phosphate synthase | L-Glutamine + Glyceraldehyde3-phosphate + D-Ribulose5-phosphate -> 3 H2O + Phosphate + Pyridoxal phosphate + L-Glutamate + H+ | cytosol | - | - | -

Subsystem: Vitamin B6 metabolism